One subsystem of AGORA2 Salmonella enterica subsp enterica serovar Enteritidis str CDC 2010K 1747, a genome-scale metabolic model of Salmonella enterica subsp enterica serovar Enteritidis str CDC 2010K 1747, version 2.01: 13 reactions and 13 genes.

1. 3,4-Dihydroxy-2-butanone-4-phosphate synthase, EC 4.1.99.12
   D-ribulose 5-phosphate(2-) → 3,4-dihydroxy-2-butanone 4-phosphate + Formate + H+  (cytosol)
   Genes: 885387.3.4604_6.peg

2. riboflavin synthase, EC 2.5.1.9
   4-(1-D-Ribitylamino)-5-aminouracil + 3,4-dihydroxy-2-butanone 4-phosphate → 6,7-Dimethyl-8-(1-D-ribityl)lumazine + 2 H2O + phosphate  (cytosol)
   Genes: 885387.3.1359_8.peg

3. riboflavin synthase, EC 2.5.1.9
   2 6,7-Dimethyl-8-(1-D-ribityl)lumazine → 4-(1-D-Ribitylamino)-5-aminouracil + Riboflavin  (cytosol)
   Genes: 885387.3.2791_10.peg

4. Riboflavin Kinase, EC 2.7.1.26
   ATP + Riboflavin → ADP + FMN + H+  (cytosol)
   Genes: 885387.3.314_19_17.peg

5. FMN Adenylyltransferase, EC 2.7.7.2
   ATP + FMN + H+ → FAD + Diphosphate  (cytosol)
   Genes: 885387.3.314_19_17.peg

6. diaminohydroxyphosphoribosylaminopryrimidine deaminase (25drapp), EC 3.5.4.26
   2,5-Diamino-6-(ribosylamino)-4-(3H)-pyrimidinone 5-phosphate + H2O + H+ → 5-Amino-6-(5-phosphoribosylamino)uracil + Ammonium  (cytosol)
   Genes: 885387.3.1360_2_5.peg

7. 5-amino-6-(5-phosphoribosylamino)uracil reductase, EC 1.1.1.193
   5-Amino-6-(5-phosphoribosylamino)uracil + H+ + NADPH → 5-Amino-6-(5-phosphoribitylamino)uracil + NADP+  (cytosol)
   Genes: 885387.3.1360_2_5.peg

8. pyrimidine phosphatase, EC 3.1.3.-
   5-Amino-6-(5-phosphoribitylamino)uracil + H2O → 4-(1-D-Ribitylamino)-5-aminouracil + phosphate  (cytosol)

9. Ferroxidase, EC 1.16.3.1
   4 Fe2+ + 4 H+ + O2 → 4 Fe3+ + 2 H2O  (cytosol)
   Genes: SEEE1747_RS33015

10. GTP cyclohydrolase II, EC 3.5.4.25
   GTP + 3 H2O → 2,5-Diamino-6-hydroxy-4-(5-phosphoribosylamino)-pyrimidine + Formate + 2 H+ + Diphosphate  (cytosol)
   Genes: 885387.3.2468.peg

11. diaminohydroxyphosphoribosylaminopyrimidine deaminase, EC 3.5.4.26
   2,5-Diamino-6-hydroxy-4-(5-phosphoribosylamino)-pyrimidine + H2O + H+ → 5-Amino-6-(5-phosphoribosylamino)uracil + Ammonium  (cytosol)
   Genes: SEEE1747_RS30525 and SEEE1747_RS30525

12. GTP diphosphokinase, EC 2.7.6.5
   ATP + GTP → AMP + Guanosine 3-diphosphate 5-triphosphate + H+  (cytosol)
   Genes: SEEE1747_RS44380 or SEEE1747_RS31535

13. 5-Nucleotidase (dTMP), EC 3.1.3.35, 3.1.3.5, 3.1.3.89
   H2O + NMN → phosphate + N-Ribosylnicotinamide  (cytosol)
   Genes: (SEEE1747_RS25540 or SEEE1747_RS26025) or SEEE1747_RS41570

Genes: 885387.3.1360_2_5.peg, 885387.3.4604_6.peg, SEEE1747_RS30525, SEEE1747_RS33015, 885387.3.314_19_17.peg, 885387.3.2468.peg, SEEE1747_RS44380, SEEE1747_RS31535, SEEE1747_RS25540, SEEE1747_RS26025, SEEE1747_RS41570, 885387.3.1359_8.peg, 885387.3.2791_10.peg

Subsystem: Vitamin B2 metabolism